Cardiolipin Biosynthesis CL(10:0/i-17:0/18:0/a-21:0) (SMP0181900, PW183592)

Organism: Homo sapiens
Category: Metabolite Pathway / Metabolic

Summary:
Cardiolipin (CL) is an important component of the inner mitochondrial membrane where it constitutes about 20% of the total lipid composition. It is essential for the optimal function of numerous enzymes that are involved in mitochondrial energy metabolism (Wikipedia). Cardiolipin biosynthesis occurs mainly in the mitochondria, but there also exists an alternative synthesis route for CDP-diacylglycerol that takes place in the endoplasmic reticulum. This second route may supplement this pathway. All membrane-localized enzymes are coloured dark green in the image. First, dihydroxyacetone phosphate (or glycerone phosphate) from glycolysis is used by the cytosolic enzyme glycerol-3-phosphate dehydrogenase [NAD(+)] to synthesize sn-glycerol 3-phosphate. Second, the mitochondrial outer membrane enzyme glycerol-3-phosphate acyltransferase esterifies an acyl-group to the sn-1 position of sn-glycerol 3-phosphate to form 1-acyl-sn-glycerol 3-phosphate (lysophosphatidic acid or LPA). Third, the enzyme 1-acyl-sn-glycerol-3-phosphate acyltransferase converts LPA into phosphatidic acid (PA or 1,2-diacyl-sn-glycerol 3-phosphate) by esterifying an acyl-group to the sn-2 position of the glycerol backbone. PA is then transferred to the inner mitochondrial membrane to continue cardiolipin synthesis. Fourth, magnesium-dependent phosphatidate cytidylyltransferase catalyzes the conversion of PA into CDP-diacylglycerol. Fifth, CDP-diacylglycerol--glycerol-3-phosphate 3-phosphatidyltransferase synthesizes phosphatidylglycerophosphate (PGP). Sixth, phosphatidylglycerophosphatase and protein-tyrosine phosphatase dephosphorylates PGP to form phosphatidylglycerol (PG). Last, cardiolipin synthase catalyzes the synthesis of cardiolipin by transferring a phosphatidyl group from a second CDP-diacylglycerol to PG. It requires a divalent metal cation cofactor.

Reactions among these elements:
1. Dihydroxyacetone phosphate + NADH => Glycerol 3-phosphate + NAD; catalyst: Glycerol-3-phosphate dehydrogenase [NAD(+)], cytoplasmic (GPD1)
2. Decanoyl-CoA + Glycerol 3-phosphate => Coenzyme A + LysoPA(10:0/0:0); catalyst: Glycerol-3-phosphate acyltransferase (GPAM), glycerol-3-phosphate acyltransferase
3. LysoPA(10:0/0:0) + Isoheptadecanoyl-CoA => Coenzyme A + PA(10:0/i-17:0); catalyst: 1-Acyl-sn-glycerol-3-phosphate acyltransferase epsilon

Proteins:
Glycerol-3-phosphate dehydrogenase [NAD(+)], cytoplasmic (GPD1, P21695); 1-Acyl-sn-glycerol-3-phosphate acyltransferase epsilon (AGPAT5, Q9NUQ2); Phosphatidate cytidylyltransferase 2 (CDS2, O95674); CDP-diacylglycerol--glycerol-3-phosphate 3-phosphatidyltransferase, mitochondrial (PGS1, Q32NB8); Phosphatidylglycerophosphatase and protein-tyrosine phosphatase 1 (PTPMT1, Q8WUK0); Glycerol-3-phosphate acyltransferase

Genes in the diagram:
GPAM

Metabolites:
Coenzyme A; Cytidine monophosphate; Cytidine triphosphate; Decanoyl-CoA; Dihydroxyacetone phosphate; Glycerol 3-phosphate; Hydrogen Ion; Isoheptadecanoyl-CoA; LysoPA(10:0/0:0); NAD; NADH; PA(10:0/i-17:0); PG(16:0/16:0); Phosphate; Pyrophosphate; Water

References:
PMID 16678169, PMID 21173190, PMID 22409430, PMID 18238778, PMID 16460752, PMID 24549054, PMID 7772607, PMID 14702039, PMID 17974005